# Cardiolipin Biosynthesis CL(14:1(11Z)/14:1(9Z)/14:1(9Z)/18:1(11Z)) (SMP0008666, PW009524)

Organism: Saccharomyces cerevisiae
Category: Metabolite Pathway / Metabolic

## Summary
The biosynthesis of cardiolipin (CL) begins in the endoplasmic reticulum. Glycerone phosphate interacts with an NADPH resulting in the release of NADP and glycerol 3-phosphate. Glycerol 3-phosphate reacts with glycerol-3-phosphate O-acyltransferase resulting in the release of 1-acyl-sn-glycerol 3-phosphate (lysophosphatidic acid or LysoPA). The resulting compound reacts with an acyl-CoA via lysophosphatidate acyltransferase, resulting in the release of a phosphatidic acid (PA or 1,2-diacyl-sn-glycerol 3-phosphate). Phosphatidic acid is transported to the mitochondrial outer membrane. Once in, it gets transported into the mitochondrial inner membrane. The phosphatidic acid reacts with cytidine triphosphate through a phosphatidate cytidyltransferase resulting in the release of a CDP-diacylglycerol (CDP-DG). The resulting compound reacts with a glycerol 3-phosphate through a CDP-diacylglycerol-glycerol-3-phosphate 3-phosphatidyltransferase resulting in the release of cytidine monophosphate and phosphatidylglycerophosphate (PGP). PGP reacts with phosphatidylglycerophosphatase GEP4 resulting in the release of phosphatidylglycerol (PG). PG reacts with a CDP-DG through a cardiolipin synthase resulting in the release of CL and cytidine monophosphate. Cardiolipin remodelling begins with the removal of an acyl chain to form 1-monolysocardiolipin (1-MLCL) via the lipase Cld1p. This is followed by the enzyme Taz1p transferring an acyl chain from a phospholipid (e.g. phosphatidylcholine) to reform cardiolipin.

## Proteins
Glycerol-3-phosphate O-acyltransferase 2 (GPT2, P36148); Glycerol-3-phosphate O-acyltransferase 1 (SCT1, P32784); acyl-CoA:lyso-phospholipid acyltransferase (ALE1, Q08548); Probable 1-acyl-sn-glycerol-3-phosphate acyltransferase (SLC1, P33333); Lipase 4 (TGL4, P36165); Lysophosphatidic acid:oleoyl-CoA acyltransferase 1 (LOA1, Q06508); Lipase 5 (TGL5, Q12043); CDP-diacylglycerol--glycerol-3-phosphate 3-phosphatidyltransferase (PGS1, P25578); Phosphatidate cytidylyltransferase, mitochondrial (TAM41, P53230); Phosphatidylglycerophosphatase GEP4, mitochondrial (GEP4, P38812); Protein UPS1, mitochondrial (UPS1, Q05776); Mitochondrial distribution and morphology protein 34 (MDM34, P53083); Phosphatidate cytidylyltransferase (CDS1, P38221); Mitochondrial distribution and morphology protein 35 (MDM35, O60200); Maintenance of mitochondrial morphology protein 1 (MMM1, P41800); Mitochondrial distribution and morphology protein 10 (MDM10, P18409); Mitochondrial distribution and morphology protein 12 (MDM12, Q92328); Cardiolipin synthase (CMP-forming) (CRD1, Q07560); lipase Cldp1 (CENPK1137D_3078, N1P9W4); transacylase Taz1p (CENPK1137D_1833, N1NWI7)

## Metabolites
(2E)-Hexadecenoyl-CoA; 1-MLCL(0:0/16:0/16:0/16:0); 1-palmitoylglycerol 3-phosphate; 2-MLCL(16:0/16:0/16:0/0:0); CDP-DG(14:1(11Z)/14:1(9Z)); CDP-DG(14:1(9Z)/18:1(11Z)); CL(14:1(11Z)/14:1(9Z)/14:1(9Z)/18:1(11Z)); Coenzyme A; Cytidine monophosphate; Cytidine triphosphate; Glycerol 3-phosphate; Glycerone phosphate; Hydrogen Ion; NADP; NADPH; PA(14:1(11Z)/14:1(9Z)); PG(16:0/16:0); PGP(16:0/16:0); Palmityl-CoA; Phosphate; Pyrophosphate; Water

## Reactions
1. Hydrogen Ion + Glycerone phosphate + NADPH => NADP + Glycerol 3-phosphate
2. (2E)-Hexadecenoyl-CoA + Glycerol 3-phosphate => Coenzyme A + 1-palmitoylglycerol 3-phosphate; catalyst: Glycerol-3-phosphate O-acyltransferase (GPT2, SCT1)
3. Palmityl-CoA + 1-palmitoylglycerol 3-phosphate => Coenzyme A + PA(14:1(11Z)/14:1(9Z)); catalyst: oleoyl-CoA: lysophosphatidate acyltransferase (LOA1, ALE1, TGL4, SLC1, TGL5)
4. Transport: PA(14:1(11Z)/14:1(9Z)) [Mitochondrial Outer Membrane] => PA(14:1(11Z)/14:1(9Z)) [Inner Membrane]; transporter: Ups1/Mdm35p heterodimer (UPS1, MDM35)
5. Transport: PA(14:1(11Z)/14:1(9Z)) [Endoplasmic Reticulum] => PA(14:1(11Z)/14:1(9Z)) [Mitochondrial Outer Membrane]; transporter: ERMES COMPLEX (MMM1, MDM12, MDM10, MDM34)
6. PA(14:1(11Z)/14:1(9Z)) + Cytidine triphosphate + Hydrogen Ion => CDP-DG(14:1(11Z)/14:1(9Z)) + Pyrophosphate; catalyst: Phosphatidate cytidylyltransferase (CDS1, TAM41); EC 2.7.7.41
7. CDP-DG(14:1(11Z)/14:1(9Z)) + Glycerol 3-phosphate => Cytidine monophosphate + PGP(16:0/16:0) + Hydrogen Ion; catalyst: CDP-diacylglycerol--glycerol-3-phosphate 3-phosphatidyltransferase (PGS1); EC 2.7.8.5
8. Water + PGP(16:0/16:0) => PG(16:0/16:0) + Phosphate; catalyst: Phosphatidylglycerophosphatase GEP4, mitochondrial (GEP4); EC 3.1.3.27
9. PG(16:0/16:0) + CDP-DG(14:1(9Z)/18:1(11Z)) => Cytidine monophosphate + Hydrogen Ion + CL(14:1(11Z)/14:1(9Z)/14:1(9Z)/18:1(11Z)); catalyst: Cardiolipin synthase (CMP-forming) (CRD1); EC 2.7.8.41
10. CL(14:1(11Z)/14:1(9Z)/14:1(9Z)/18:1(11Z)) => CL(14:1(11Z)/14:1(9Z)/14:1(9Z)/18:1(11Z)) (the change is not specified)
11. CL(14:1(11Z)/14:1(9Z)/14:1(9Z)/18:1(11Z)) => 1-MLCL(0:0/16:0/16:0/16:0); catalyst: lipase Cldp1 (CENPK1137D_3078)
12. 1-MLCL(0:0/16:0/16:0/16:0) => 2-MLCL(16:0/16:0/16:0/0:0)
13. 2-MLCL(16:0/16:0/16:0/0:0) => 2-MLCL(16:0/16:0/16:0/0:0) (the change is not specified)
14. 2-MLCL(16:0/16:0/16:0/0:0) => CL(14:1(11Z)/14:1(9Z)/14:1(9Z)/18:1(11Z)); catalyst: transacylase Taz1p (CENPK1137D_1833)

## References
PMID 8196651, PMID 7961476, PMID 15210723, PMID 7476212, PMID 8789261, PMID 9169874, PMID 11544256, PMID 8196765, PMID 24374639, PMID 7608137, PMID 1332308, PMID 8972579, PMID 8203164